SRR9206446.asm1 (Gibbons-Lab/2021_microbiome_course_data): 4 hydroxyphenylacetate catabolism
Organism: an organism or community that the file does not name
5 reactions and 1 gene.
The model file names no subsystems; reactions are grouped by the subsystem or pathway that their identifiers have in BiGG, VMH, KEGG or MetaCyc, so a group may be only a fragment of its pathway.

1. 4 hydroxyphenylacetate 3 monooxygenase FADH2 (4HOXPACMOF), EC 1.14.14.9
   4-Hydroxyphenylacetate + Flavin adenine dinucleotide reduced + O2 → 3-4-Dihydroxyphenylacetate + Flavin adenine dinucleotide oxidized + H2O  (cytosol)

2. 3 4 dihydroxyphenylacetate 2 3 dioxygenase (DHPDO), EC 1.13.11.15
   3-4-Dihydroxyphenylacetate + O2 → 2-Hydroxy-5-carboxymethylmuconate-Semialdehyde + H+  (cytosol)

3. 4 carboxy 2 hydroxymuconate 6 semialdehyde dehydrogenase (CMCMSAD), EC 1.1.1.312, 1.2.1.60
   2-Hydroxy-5-carboxymethylmuconate-Semialdehyde + H2O + Nicotinamide adenine dinucleotide → 5-Carboxymethyl-2-hydroxymuconate + 2 H+ + Nicotinamide adenine dinucleotide - reduced  (cytosol)

4. 5 carboxymethyl 2 hydroxymuconate delta isomerase (CMHMI), EC 5.3.3.10
   5-Carboxymethyl-2-hydroxymuconate → 5-Carboxy-2-oxohept-3-enedioate  (cytosol)

5. 5 carboxy 2 oxohept 3 enedioate decarboxylation (OPTCCL)
   5-Carboxy-2-oxohept-3-enedioate + H+ → 2-Hydroxyhepta-2-4-dienedioate + CO2  (cytosol)
   Genes: k141_45_51